One subsystem of AGORA 1.03 Escherichia albertii TW07627, a genome-scale metabolic model of Escherichia albertii TW07627: 9 reactions and 9 genes.

- L-3-Aminobutyryl-CoA + proton → crotonoyl-CoA(4-) + Ammonium in the cytosol. 3-aminobutyryl-CoA ammonia-lyase, encoded by g.1841.peg.853.
- N2-Acetyl-L-aminoadipyl-delta-phosphate + Nicotinamide adenine dinucleotide phosphate - reduced → N2-Acetyl-L-aminoadipate semialdehyde + Nicotinamide adenine dinucleotide phosphate + hydrogenphosphate in the cytosol. Lysine biosynthesis AAA pathway 2/AcetylCoA to Lysine, encoded by g.1841.peg.3750 or g.1841.peg.503.
- L-2-Amino-6-oxopimelate → Water + proton + 2,3,4,5-Tetrahydrodipicolinate in the cytosol. L-2-Amino-6-oxopimelate conversion to 2,3,4,5-Tetrahydrodipicolinate (spontaneous), encoded by unknown gene.
- Water + Succinyl-CoA + 2,3,4,5-Tetrahydrodipicolinate → Coenzyme A + N-Succinyl-2-L-amino-6-oxoheptanedioate in the cytosol. tetrahydrodipicolinate succinylase (EC 2.3.1.117), encoded by ((g.1841.peg.2438)) or ((g.1841.peg.2438)).
- 2-Oxoglutarate + N-Succinyl-LL-2,6-diaminoheptanedioate ⇌ L-glutamate(1-) + N-Succinyl-2-L-amino-6-oxoheptanedioate in the cytosol. succinyldiaminopimelate transaminase (EC 2.6.1.17), encoded by g.1841.peg.3264.
- Water + N-Succinyl-LL-2,6-diaminoheptanedioate → LL-2,6-Diaminoheptanedioate + Succinate in the cytosol. succinyl-diaminopimelate desuccinylase (EC 3.5.1.18), encoded by g.1841.peg.555.
- LL-2,6-Diaminoheptanedioate ⇌ meso-2,6-Diaminoheptanedioate in the cytosol. diaminopimelate epimerase (EC 5.1.1.7), encoded by g.1841.peg.3658.
- meso-2,6-Diaminoheptanedioate + proton → carbon dioxide + L-lysinium(1+) in the cytosol. diaminopimelate decarboxylase (EC 4.1.1.20), encoded by g.1841.peg.537.
- proton + L-lysinium(1+) → 1,5-Diaminopentane + carbon dioxide in the cytosol. lysine decarboxylase (EC 4.1.1.18), encoded by g.1841.peg.3663.

Genes: g.1841.peg.853, g.1841.peg.3750, g.1841.peg.503, g.1841.peg.537, g.1841.peg.3658, g.1841.peg.3663, g.1841.peg.555, g.1841.peg.3264, g.1841.peg.2438

Subsystem: Lysine metabolism